One subsystem of Lactobacillus pasteurii DSM 23907 CRBIP 24 76 (ModelSEED/AGORA2_models), a genome-scale metabolic model of Lactobacillus pasteurii DSM 23907 = CRBIP 24.76: 8 reactions and 5 genes.
The model file names no subsystems; reactions are grouped by the subsystem or pathway that their identifiers have in BiGG, VMH, KEGG or MetaCyc, so a group may be only a fragment of its pathway.

1. Alpha-Amylase, Extracellular (Strch1 -> Strch2)
   8 Water + starch, structure 1 (1,6-{7[1,4-Glc], 4[1,4-Glc]}) -> 8 D-glucose + starch, structure 2 (1,6-{2[1,4-Glc], [1,4-Glc]})  (extracellular)

2. Oligo-1, 6-Glucosidase (Strch2 ->Strch3), Extracellular
   Water + starch, structure 2 (1,6-{2[1,4-Glc], [1,4-Glc]}) -> D-glucose + Maltose  (extracellular)

3. Maltodextrin glucosidase (dextrin), EC 3.2.1.20
   Dextrin + 5 Water -> 6 D-glucose  (cytoplasm)
   Genes: FC52_RS04825

4. Maltose phosphorylase, EC 2.4.1.8
   Maltose + hydrogenphosphate <-> beta D-Glucose 1-phosphate + D-glucose  (cytoplasm)
   Genes: FC52_RS04835 and FC52_RS04835

5. alpha,alpha-Trehalose:orthophosphate beta-D-glucosyltransferase, EC 2.4.1.64
   hydrogenphosphate + Trehalose <-> beta D-Glucose 1-phosphate + D-glucose  (cytoplasm)
   Genes: FC52_RS04835 and FC52_RS04835

6. Isomaltose 6-alpha-D-glucanohydrolase, EC 3.2.1.10
   Water + Isomaltose, Brachiose -> 2 D-glucose  (cytoplasm)
   Genes: FC52_RS04825

7. Alpha-Glucosidase, EC 3.2.1.20
   Water + Maltose -> 2 D-glucose  (cytoplasm)
   Genes: FC52_RS04825 or FC52_RS06810 or FC52_RS03660

8. maltose-6-phosphate hydrolase, EC 3.2.1.122
   Water + Maltose 6-phosphate -> D-Glucose 6-phosphate + D-glucose  (cytoplasm)
   Genes: FC52_RS06300

Subsystem: Starch and sucrose metabolism